Pathway: Cell cycle - Caulobacter - Aminobacter sp. Y103A
KEGG pathway amis04112
Organism: Aminobacter sp. Y103A (Prokaryotes > Bacteria > Alphaproteobacteria > Aminobacter)
The steps and any description are KEGG's general ones. This genome's genes are matched to them by orthology.
Class: Cellular Processes > Cell growth and death

Cell cycle progression of Caulobacter crescentus is implemented by an elaborate transcriptional regulatory network. During the life cycle, Caulobacter divides asymmetrically producing two distinct cell types with specialized development programs. The sessile stalked cell immediately initiates a new round of division cycle, whereas the motile swarmer cell remains in the G1 phase for a defined interval before differentiating into the stalked cell and entering into the S phase. The division process is centered around three master regulator proteins, DnaA, GcrA, and CtrA. DnaA and GcrA together drive the synthesis of proteins needed to complete DNA replication. CtrA controls the transcription of a diverse group of genes, which are required for essential morphological, metabolic, and cell cycle events.

Interactions and regulation (reference wiring, genes placed by orthology)
- Key: -> activation, -| inhibition, => induced expression, =| repressed expression, --- binding, -+- dissociation, ..> indirect effect, -/- lost interaction, ... state change.
- Amn_07270 [dnaA] => Amn_09230 [gcrA]; Amn_09020 [podJ]; Amn_19300 [dnaB]
- Amn_09020 [podJ] --- Amn_17720 [pleC]/Amn_33160 [pleC]
- Amn_17720 [pleC]/Amn_33160 [pleC] -> Amn_25910 [pleD] (phosphorylation)
- Amn_17720 [pleC]/Amn_33160 [pleC] -| Amn_25900 [divK] (dephosphorylation)
- Amn_17720 [pleC]/Amn_33160 [pleC] --- Amn_17470 [divJ]
- Amn_25900 [divK] -| Amn_29790 [cckA]
- Amn_29790 [cckA] -> Amn_41180 [chpT] (phosphorylation)
- Amn_41180 [chpT] -> Amn_41200 [ctrA] (phosphorylation)
- Amn_41180 [chpT] -| Amn_43220 [cpdR] (phosphorylation)
- Amn_41200 [ctrA] => Amn_25900 [divK]; Amn_36240 [ftsQ]; Amn_36220 [ftsZ]/Amn_pa02600 [ftsZ]; Amn_36230 [ftsA]; Amn_36290 [ftsW]; Amn_36280 [murG]; Amn_16420 [ccrM]; Amn_07350 [flp]/Amn_45660 [flp]; Amn_25910 [pleD]; Amn_32840 [dgcB]; Amn_49340 [rcdA]
- Amn_41200 [ctrA] =| Amn_09020 [podJ]
- Amn_17470 [divJ] -> Amn_25900 [divK]; Amn_25910 [pleD] (phosphorylation)
- Amn_09230 [gcrA] => Amn_41200 [ctrA]; Amn_09020 [podJ]; Amn_17720 [pleC]/Amn_33160 [pleC]
- Amn_09230 [gcrA] =| Amn_19300 [dnaB]
- Amn_24600 [lon] -| Amn_16420 [ccrM]
- the complex of Amn_24580 [clpP]/Amn_25660 [clpP] + Amn_24590 [clpX] -| Amn_41200 [ctrA]
- the complex of Amn_24580 [clpP]/Amn_25660 [clpP] + Amn_24590 [clpX] -| Amn_43220 [cpdR]

Genes
- Amn_24600: endopeptidase La [K01338; EC 3.4.21.53]
- Amn_24580: ATP-dependent Clp protease proteolytic subunit [K01358; EC 3.4.21.92]
- Amn_25660: ATP-dependent Clp protease proteolytic subunit [K01358; EC 3.4.21.92]
- Amn_07270: chromosomal replication initiator protein DnaA [K02313]
- Amn_19300: DNA helicase [K02314; EC 5.6.2.3]
- Amn_25910: PleD family two-component system response regulator [K02488; EC 2.7.7.65]
- Amn_36280: UDP-diphospho-muramoylpentapeptide beta-N-acetylglucosaminyltransferase [K02563; EC 2.4.1.227]
- Amn_07350: pilus assembly protein [K02651]
- Amn_45660: hypothetical protein [K02651]
- Amn_36220: cell division protein FtsZ [K03531]
- Amn_pa02600: cell division protein FtsZ [K03531]
- Amn_24590: ATP-dependent protease [K03544]
- Amn_36290: cell division protein FtsW [K03588; EC 2.4.99.28]
- Amn_36240: cell division protein FtsQ [K03589]
- Amn_36230: cell division protein FtsA [K03590]
- Amn_17720: PAS domain-containing sensor histidine kinase [K07716; EC 2.7.13.3]
- Amn_33160: histidine kinase [K07716; EC 2.7.13.3]
- Amn_17470: ATPase [K11357; EC 2.7.13.3]
- Amn_25900: two-component system response regulator [K11443]
- Amn_26350: zinc metalloprotease [K11749; EC 3.4.24.-]
- Amn_16420: DNA modification methylase [K13581; EC 2.1.1.72]
- Amn_09020: localization factor PodJL [K13582]
- Amn_09230: GcrA cell cycle regulator [K13583]
- Amn_41200: chemotaxis protein CheY [K13584]
- Amn_29790: histidine kinase [K13587; EC 2.7.13.3]
- Amn_41180: histidine phosphotransferase [K13588]
- Amn_43220: MFS transporter [K13589]
- Amn_32840: diguanylate cyclase [K13590; EC 2.7.7.65]
- Amn_49340: regulator of CtrA degradation [K13592]
